AGORA2 Bacillus amyloliquefaciens DSM7: Biotin metabolism
Organism: Bacillus amyloliquefaciens DSM7
7 reactions and 9 genes.

- L-alanine + H+ + Pimeloyl-CoA ⇌ 8-Amino-7-oxononanoate + CO2 + CoA in the cytosol. 8-amino-7-oxononanoate synthase (EC 2.3.1.47), no gene assigned.
- 8-Amino-7-oxononanoate + S-Adenosyl-L-methionine ⇌ S-Adenosyl-4-methylthio-2-oxobutanoate + 7,8-Diaminononanoate in the cytosol. adenosylmethionine-8-amino-7-oxononanoate transaminase (EC 2.6.1.62), encoded by 692420.6.1094.peg or 692420.6.2068.peg.
- ATP + CO2 + 7,8-Diaminononanoate → ADP + Dethiobiotin + 3 H+ + phosphate in the cytosol. dethiobiotin synthase (EC 6.3.3.3), encoded by 692420.6.2066.peg.
- S-Adenosyl-L-methionine + Dethiobiotin + Sulfur → Biotin + 5-Deoxyadenosine + H+ + L-methionine in the cytosol. Biotin synthase (EC 2.8.1.6), encoded by 692420.6.2065.peg.
- L-alanine + H+ + Pimeloyl-ACP ⇌ 8-Amino-7-oxononanoate + acyl carrier protein + CO2 in the cytosol. 8-amino-7-oxononanoate synthase (pimeloyl-ACP) (EC 2.3.1.47), encoded by 692420.6.peg.2067.
- Holocarboxylase (biotin covalent bound to Lys residue of apoC) + ATP + Bicarbonate → ADP + Carboxybiotin-carboxyl-carrier protein + H+ + phosphate in the cytosol. biotin-carboxyl-carrier-protein:carbon-dioxide ligase (ADP-forming), encoded by (g.2986.peg.1401) and (g.2986.peg.1433) and (g.2986.peg.1000).
- Biocytin + H2O → Biotin + L-lysine in the cytosol. Biotinidase (Biotin) (EC 3.5.1.12), encoded by g.2986.peg.1715.

Genes: 692420.6.1094.peg, 692420.6.2068.peg, 692420.6.peg.2067, g.2986.peg.1401, g.2986.peg.1433, g.2986.peg.1000, g.2986.peg.1715, 692420.6.2065.peg, 692420.6.2066.peg